# De Novo Triacylglycerol Biosynthesis TG(14:1(9Z)/15:0/20:4(8Z,11Z,14Z,17Z)) (SMP0088394, PW089413)

Organism: Rattus norvegicus
Category: Metabolic

## Summary
A triglyceride (TG, triacylglycerol, TAG, or triacylglyceride) is an ester derived from glycerol and three fatty acids. Triglycerides are the main constituents of body fat in humans and other animals, as well as vegetable fat. They are also present in the blood to enable the bidirectional transference of adipose fat and blood glucose from the liver, and are a major component of human skin oils (Wikipedia). De novo biosynthesis of triglycerides is also known as the phosphatidic acid pathway, and it is mainly associated with the liver and adipose tissue. All membrane-localized enzymes are coloured dark green in the image. First, dihydroxyacetone phosphate (or glycerone phosphate) from glycolysis is used by the cytosolic enzyme glycerol-3-phosphate dehydrogenase [NAD(+)] to synthesize sn-glycerol 3-phosphate. Second, the mitochondrial outer membrane enzyme glycerol-3-phosphate acyltransferase esterifies an acyl-group to the sn-1 position of sn-glycerol 3-phosphate to form 1-acyl-sn-glycerol 3-phosphate (lysophosphatidic acid or LPA). The next three steps are localized to the endoplasmic reticulum membrane. The enzyme 1-acyl-sn-glycerol-3-phosphate acyltransferase converts LPA into phosphatidic acid (1,2-diacyl-sn-glycerol 3-phosphate) by esterifying an acyl-group to the sn-2 position of the glycerol backbone. Next, magnesium-dependent phosphatidate phosphatase catalyzes the conversion of phosphatidic acid into diacylglycerol. Last, the enzyme diacylglycerol O-acyltransferase synthesizes triacylglycerol from diacylglycerol and a fatty acyl-CoA.

## Proteins
Glycerol-3-phosphate dehydrogenase [NAD(+)] (Gpd1l, D3ZAP9); Glycerol-3-phosphate acyltransferase 2, mitochondrial (Gpat2, D3ZI76); 1-acylglycerol-3-phosphate O-acyltransferase 1; Lipin 2; Diacylglycerol O-acyltransferase 1 (Dgat1, Q9ERM3)

## Metabolites
Coenzyme A; DG(14:1(9Z)/15:0/0:0); Dihydroxyacetone phosphate; Eicosatetraenoyl-CoA; Glycerol 3-phosphate; Hydrogen Ion; LPA(14:1(9Z)/0:0); Myristoleoyl-CoA; NAD; NADH; PA(14:1(9Z)/15:0); Pentadecanoyl-CoA; Phosphate; TG(14:1(9Z)/15:0/20:4(8Z,11Z,14Z,17Z)); Water

## Reactions
1. NADH + Dihydroxyacetone phosphate + Hydrogen Ion => NAD + Glycerol 3-phosphate; catalysed by Glycerol-3-phosphate dehydrogenase [NAD(+)], cytoplasmic (Gpd1l)
2. Myristoleoyl-CoA + Glycerol 3-phosphate => Coenzyme A + LPA(14:1(9Z)/0:0); catalysed by Glycerol-3-phosphate acyltransferase 2, mitochondrial (Gpat2)
3. Transport: LPA(14:1(9Z)/0:0) [Mitochondrial Outer Membrane] => LPA(14:1(9Z)/0:0) [Endoplasmic Reticulum Membrane]
4. Pentadecanoyl-CoA + LPA(14:1(9Z)/0:0) => Coenzyme A + PA(14:1(9Z)/15:0); catalysed by 1-acylglycerol-3-phosphate O-acyltransferase 1
5. Water + PA(14:1(9Z)/15:0) => DG(14:1(9Z)/15:0/0:0) + Phosphate; catalysed by Lipin 2
6. DG(14:1(9Z)/15:0/0:0) + Eicosatetraenoyl-CoA => TG(14:1(9Z)/15:0/20:4(8Z,11Z,14Z,17Z)) + Coenzyme A; catalysed by Diacylglycerol O-acyltransferase (Dgat1)

## Linked pathways
Glycolysis via Dihydroxyacetone phosphate